Lactobacillus vini DSM 20605 (Tjmoutinho/Lactobacillus): Valine, leucine and isoleucine biosynthesis
Organism: Liquorilactobacillus vini DSM 20605
6 reactions and 4 genes.
The model file names no subsystems; reactions are grouped by the subsystem or pathway that their identifiers have in BiGG, VMH, KEGG or MetaCyc, so a group may be only a fragment of its pathway.

1. acetyl-CoA:3-methyl-2-oxobutanoate C-acetyltransferase (thioester-hydrolysing, carboxymethyl-forming), EC 2.3.3.13, 4.1.3.12
   H2O + Acetyl-CoA + 3-Methyl-2-oxobutanoate => CoA + H+ + 2-Isopropylmalate  (cytosol)
   Genes: 1133569_._4_._peg_._1489

2. 2-Isopropylmalate hydro-lyase, EC 4.2.1.33
   2-Isopropylmalate <=> H2O + 2-Isopropylmaleate  (cytosol)
   Genes: 1133569_._4_._peg_._997 or 1133569_._4_._peg_._998 or (1133569_._4_._peg_._997 and 1133569_._4_._peg_._998)

3. 3-Isopropylmalate hydro-lyase, EC 4.2.1.33
   3-Isopropylmalate <=> H2O + 2-Isopropylmaleate  (cytosol)
   Genes: 1133569_._4_._peg_._997 or 1133569_._4_._peg_._998 or (1133569_._4_._peg_._997 and 1133569_._4_._peg_._998)

4. 3-Isopropylmalate:NAD+ oxidoreductase, EC 1.1.1.85
   NAD + 3-Isopropylmalate <=> NADH + H+ + 2-isopropyl-3-oxosuccinate  (cytosol)
   Genes: 1133569_._4_._peg_._999 or 1133569_._4_._peg_._999

5. 2-Oxo-4-methyl-3-carboxypentanoate decarboxylation
   H+ + 2-isopropyl-3-oxosuccinate => CO2 + 4MOP  (cytosol)
   Genes: 1133569_._4_._peg_._999

6. (2R,3S)-3-methylmalate:NAD+ oxidoreductase, EC 1.1.1.85
   NADH + CO2 + 2-Oxobutyrate <=> NAD + D-erythro-3-Methylmalate  (cytosol)
   Genes: 1133569_._4_._peg_._999

Genes: 1133569_._4_._peg_._1489, 1133569_._4_._peg_._997, 1133569_._4_._peg_._998, 1133569_._4_._peg_._999